# Nicotinate and nicotinamide metabolism - Pseudomonas alvandae B21-020
KEGG pathway pcas00760
Organism: Pseudomonas alvandae B21-020 (Prokaryotes > Bacteria > other Gammaproteobacteria > Pseudomonas)
Derived from the reference map by orthology, which does not show that the pathway is active here.
Class: Metabolism > Metabolism of cofactors and vitamins

NAD biosynthesis, aspartate => quinolinate => NAD (module M00115, complete in this genome)
Step 1: L-Aspartate => Iminoaspartate. L-Aspartate + Oxygen <=> Iminoaspartate + Hydrogen peroxide (R00481, EC 1.4.3.16). Catalysed by L-aspartate oxidase: nadB (LOY40_21680).
Step 2: Iminoaspartate => Quinolinate. Quinolinate + 2 H2O + Orthophosphate <=> Iminoaspartate + Glycerone phosphate (R04292, EC 2.5.1.72). Catalysed by quinolinate synthase: nadA (LOY40_06095).
Step 3: Quinolinate => Nicotinate D-ribonucleotide. Nicotinate D-ribonucleotide + Diphosphate + CO2 <=> Quinolinate + 5-Phospho-alpha-D-ribose 1-diphosphate (R03348, EC 2.4.2.19). Catalysed by nicotinate-nucleotide pyrophosphorylase (carboxylating): nadC (LOY40_04085).
Step 4: Nicotinate D-ribonucleotide <=> Deamino-NAD+. ATP + Nicotinate D-ribonucleotide <=> Diphosphate + Deamino-NAD+ (R03005, EC 2.7.7.18). Catalysed by nicotinate-nucleotide adenylyltransferase: nadD (LOY40_25320), LOY40_29135.
Step 5: Deamino-NAD+ => NAD+. ATP + Deamino-NAD+ + Ammonia <=> AMP + Diphosphate + NAD+ (R00189, EC 6.3.1.5). Catalysed by NAD+ synthase: nadE (LOY40_03070), nadE (LOY40_29120).

Further reactions
- Succinate semialdehyde => Succinate. Succinate semialdehyde + NAD+ + H2O <=> Succinate + NADH + H+ (R00713, EC 1.2.1.16). Catalysed by succinate-semialdehyde dehydrogenase / glutarate-semialdehyde dehydrogenase: LOY40_15255, LOY40_16330, LOY40_17745, gabD (LOY40_00910), LOY40_12220.
- Succinate semialdehyde => Succinate. Succinate semialdehyde + NADP+ + H2O <=> Succinate + NADPH + H+ (R00714, EC 1.2.1.16, 1.2.1.79). Catalysed by succinate-semialdehyde dehydrogenase / glutarate-semialdehyde dehydrogenase: LOY40_15255, LOY40_16330, LOY40_17745, gabD, LOY40_12220.
- Nicotinate D-ribonucleotide <=> Nicotinate. Nicotinate D-ribonucleotide + Diphosphate + ADP + Orthophosphate <=> Nicotinate + 5-Phospho-alpha-D-ribose 1-diphosphate + ATP + H2O + H+ (R01724, EC 6.3.4.21). Catalysed by nicotinate phosphoribosyltransferase: pncB (LOY40_03075), pncB (LOY40_29125).
- Nicotinate D-ribonucleotide => Nicotinate D-ribonucleoside. Nicotinate D-ribonucleotide + H2O <=> Nicotinate D-ribonucleoside + Orthophosphate (R03346, EC 3.1.3.5). Catalysed by 5'/3'-nucleotidase: surE (LOY40_22980).
- Deamino-NAD+ => Nicotinate D-ribonucleotide. Deamino-NAD+ + H2O <=> AMP + Nicotinate D-ribonucleotide (R03004, EC 3.6.1.22, 3.6.1.9). Catalysed by NAD+ diphosphatase: nudC (LOY40_18025), nudC (LOY40_12300); nucleoside triphosphate diphosphatase: mazG (LOY40_06955).
- Nicotinamide => Nicotinate. Nicotinamide + H2O <=> Nicotinate + Ammonia (R01268, EC 3.5.1.19). Catalysed by nicotinamidase/pyrazinamidase: LOY40_29130, pncA (LOY40_10835).
- NAD+ => Nicotinamide D-ribonucleotide. NAD+ + H2O <=> AMP + Nicotinamide D-ribonucleotide (R00103, EC 3.6.1.22, 3.6.1.9). Catalysed by NAD+ diphosphatase: nudC; nucleoside triphosphate diphosphatase: mazG.
- Nicotinamide D-ribonucleotide <=> NAD+. ATP + Nicotinamide D-ribonucleotide <=> Diphosphate + NAD+ (R00137, EC 2.7.7.18). Catalysed by nicotinate-nucleotide adenylyltransferase: nadD, LOY40_29135.
- NAD+ => NADP+. ATP + NAD+ <=> ADP + NADP+ (R00104, EC 2.7.1.23). Catalysed by NAD+ kinase: LOY40_11910.
- NAD+ <=> NADP+. NADPH + NAD+ <=> NADP+ + NADH (R00112, EC 1.6.1.1). Catalysed by NAD(P) transhydrogenase: sthA (LOY40_09390).
- NAD+ <=> NADP+. NADPH + NAD+ + H+ <=> NADP+ + NADH + H+ (R13176, EC 7.1.1.1). Catalysed by proton-translocating NAD(P)+ transhydrogenase subunit alpha: LOY40_00755, LOY40_00760; proton-translocating NAD(P)+ transhydrogenase subunit beta: LOY40_00750.
- Nicotinamide D-ribonucleotide => Nicotinate D-ribonucleotide. Nicotinamide D-ribonucleotide + H2O <=> Nicotinate D-ribonucleotide + Ammonia (R02322, EC 3.5.1.42). Catalysed by nicotinamide-nucleotide amidase: LOY40_22770, LOY40_15375.
- Nicotinamide D-ribonucleotide => Nicotinamide-beta-riboside. Nicotinamide D-ribonucleotide + H2O <=> Nicotinamide-beta-riboside + Orthophosphate (R02323, EC 3.1.3.5). Catalysed by 5'/3'-nucleotidase: surE.

Modules complete in this genome
- NAD biosynthesis, aspartate => quinolinate => NAD (M00115)
